L-isoleucine biosynthesis I (from threonine) in an organism or community that the file does not name
Subsystem of akk_GCF_023516715.1 (Zhangjyfree/fast-mic-manuscript), a genome-scale metabolic model of an organism or community that the file does not name. It holds 24 reactions and 5 genes.

1. L-serine ammonia-lyase, EC 4.3.1.19
   L-Serine => Pyruvate + NH3  (cytosol)

2. pyruvate:pyruvate acetaldehydetransferase (decarboxylating), EC 2.2.1.6
   H+ + 2 Pyruvate => CO2 + ALCTT  (cytosol)
   Genes: NZ_JAMGSI010000001_1_463

3. 2-Acetolactate pyruvate-lyase (carboxylating), EC 2.2.1.6
   ALCTT + TPP <=> Pyruvate + 2-Hydroxyethyl-ThPP  (cytosol)
   Genes: NZ_JAMGSI010000001_1_463

4. pyruvate:thiamin diphosphate acetaldehydetransferase (decarboxylating), EC 2.2.1.6
   H+ + Pyruvate + TPP => CO2 + 2-Hydroxyethyl-ThPP  (cytosol)
   Genes: NZ_JAMGSI010000001_1_463 and NZ_JAMGSI010000002_1_395

5. (S)-2-Aceto-2-hydroxybutanoate pyruvate-lyase (carboxylating), EC 2.2.1.6
   2-Hydroxyethyl-ThPP + 2-Oxobutyrate <=> TPP + 2-Aceto-2-hydroxybutanoate  (cytosol)
   Genes: NZ_JAMGSI010000001_1_463

6. (S)-2-Acetolactate pyruvate-lyase (carboxylating), EC 2.2.1.6
   TPP + (2S)-2-hydroxy-2-methyl-3-oxobutanoate <=> Pyruvate + 2-Hydroxyethyl-ThPP  (cytosol)
   Genes: NZ_JAMGSI010000001_1_463

7. pyruvate:2-oxobutanoate acetaldehydetransferase (decarboxylating), EC 2.2.1.6
   H+ + Pyruvate + 2-Oxobutyrate => CO2 + 2-Aceto-2-hydroxybutanoate  (cytosol)
   Genes: NZ_JAMGSI010000001_1_463

8. (S)-2-Aceto-2-hydroxybutanoate:NADP+ oxidoreductase (isomerizing), EC 1.1.1.86
   2-Aceto-2-hydroxybutanoate <=> (R)-3-Hydroxy-3-methyl-2-oxopentanoate  (cytosol)
   Genes: NZ_JAMGSI010000002_1_118

9. (R)-2,3-Dihydroxy-3-methylpentanoate:NADP+ oxidoreductase (isomerizing), EC 1.1.1.86
   NADP + 2,3-Dihydroxy-3-methylvalerate <=> H+ + NADPH + (R)-3-Hydroxy-3-methyl-2-oxopentanoate  (cytosol)
   Genes: NZ_JAMGSI010000002_1_118

10. ketol-acid reductoisomerase (2-Acetolactate), EC 1.1.1.86
   H+ + NADPH + 2-Aceto-2-hydroxybutanoate <=> NADP + 2,3-Dihydroxy-3-methylvalerate  (cytosol)
   Genes: NZ_JAMGSI010000002_1_118

11. (R)-2,3-Dihydroxy-3-methylpentanoate hydro-lyase, EC 4.2.1.9
   2,3-Dihydroxy-3-methylvalerate => H2O + 3MOP  (cytosol)
   Genes: NZ_JAMGSI010000002_1_150

12. L-Isoleucine:2-oxoglutarate aminotransferase, EC 2.6.1.42
   2-Oxoglutarate + L-Isoleucine <=> L-Glutamate + 3MOP  (cytosol)

13. L-Leucine:2-oxoglutarate aminotransferase, EC 2.6.1.42
   2-Oxoglutarate + L-Leucine <=> L-Glutamate + 4MOP  (cytosol)

14. L-Valine:2-oxoglutarate aminotransferase, EC 2.6.1.42
   2-Oxoglutarate + L-Valine <=> L-Glutamate + 3-Methyl-2-oxobutanoate  (cytosol)

15. dihydroxy-acid dehydratase (2,3-dihydroxy-3-methylpentanoate), EC 4.2.1.9
   2,3-Dihydroxy-3-methylvalerate => H2O + (R)-2-Oxo-3-methylpentanoate  (cytosol)
   Genes: NZ_JAMGSI010000002_1_150

16. pyruvate:pyruvate acetaldehydetransferase (decarboxylating), EC 2.2.1.6
   H+ + 2 Pyruvate => CO2 + (2S)-2-hydroxy-2-methyl-3-oxobutanoate  (cytosol)
   Genes: NZ_JAMGSI010000001_1_463

17. (R)-2,3-Dihydroxy-3-methylbutanoate:NADP+ oxidoreductase (isomerizing), EC 1.1.1.86
   NADP + (2R)-2,3-dihydroxy-3-methylbutanoate <=> H+ + NADPH + (2S)-2-hydroxy-2-methyl-3-oxobutanoate  (cytosol)
   Genes: NZ_JAMGSI010000002_1_118

18. (S)-2-Acetolactate methylmutase, EC 1.1.1.86
   (2S)-2-hydroxy-2-methyl-3-oxobutanoate <=> 2-Oxo-3-hydroxyisovalerate  (cytosol)
   Genes: NZ_JAMGSI010000002_1_118

19. (R)-2,3-Dihydroxy-3-methylbutanoate:NADP+ oxidoreductase (isomerizing), EC 1.1.1.86
   NADP + 2,3-Dihydroxy-isovalerate <=> H+ + NADPH + 2-Oxo-3-hydroxyisovalerate  (cytosol)
   Genes: NZ_JAMGSI010000002_1_118

20. 2,3-Dihydroxy-3-methylbutanoate:NADP+ oxidoreductase (isomerizing), EC 1.1.1.86
   H+ + ALCTT + NADPH => NADP + 2,3-Dihydroxy-isovalerate  (cytosol)
   Genes: NZ_JAMGSI010000002_1_118

21. 2,3-Dihydroxy-3-methylbutanoate hydro-lyase, EC 4.2.1.9
   2,3-Dihydroxy-isovalerate => H2O + 3-Methyl-2-oxobutanoate  (cytosol)
   Genes: NZ_JAMGSI010000002_1_150

22. L-threonine ammonia-lyase (2-oxobutanoate-forming), EC 4.3.1.19
   L-Threonine => NH3 + 2-Oxobutyrate  (cytosol)
   Genes: NZ_JAMGSI010000002_1_778

23. (R)-2,3-Dihydroxy-3-methylbutanoate hydro-lyase, EC 4.2.1.9
   (2R)-2,3-dihydroxy-3-methylbutanoate => H2O + 3-Methyl-2-oxobutanoate  (cytosol)
   Genes: NZ_JAMGSI010000002_1_150

24. 2-iminopropanoate deaminase, EC 3.5.99.10
   H2O + 2-iminiopropanoate => Pyruvate + NH3  (cytosol)

Genes: NZ_JAMGSI010000001_1_463, NZ_JAMGSI010000002_1_395, NZ_JAMGSI010000002_1_778, NZ_JAMGSI010000002_1_150, NZ_JAMGSI010000002_1_118